A KEGG organism pathway
Organism: Clostridium botulinum A Hall (Prokaryotes > Bacteria > Clostridia > Clostridium)
Genes are placed on KEGG's reference pathway by orthology. The organism may not use every step.
Only part of this genome's gene assignments is listed here.

[Reactions]
D-Ribose 5-phosphate + D-Glyceraldehyde 3-phosphate + L-Glutamine => Pyridoxal phosphate. D-Ribose 5-phosphate + D-Glyceraldehyde 3-phosphate + L-Glutamine <=> Pyridoxal phosphate + L-Glutamate + 3 H2O + Orthophosphate (R10089, EC 4.3.3.6). Catalysed by pyridoxal 5'-phosphate synthase pdxS subunit: CLC_2676.
O-Phospho-4-hydroxy-L-threonine => 4-Hydroxy-L-threonine. O-Phospho-4-hydroxy-L-threonine + H2O <=> 4-Hydroxy-L-threonine + Orthophosphate (R05086, EC 4.2.3.1). Catalysed by threonine synthase: thrC (CLC_1664).
Pyridoxal => Pyridoxal phosphate. ATP + Pyridoxal <=> ADP + Pyridoxal phosphate (R00174, EC 2.7.1.35). Catalysed by pyridoxine kinase: pdxK (CLC_1426).
Pyridoxine => Pyridoxine phosphate. ATP + Pyridoxine <=> ADP + Pyridoxine phosphate (R01909, EC 2.7.1.35). Catalysed by pyridoxine kinase: pdxK.
Pyridoxamine => Pyridoxamine phosphate. ATP + Pyridoxamine <=> ADP + Pyridoxamine phosphate (R02493, EC 2.7.1.35). Catalysed by pyridoxine kinase: pdxK.

The pathway described above: Vitamin B6 metabolism - Clostridium botulinum A Hall
KEGG pathway cbh00750
Class: Metabolism > Metabolism of cofactors and vitamins
